AGORA2 Escherichia coli DEC13E: Peptide metabolism
Organism: Escherichia coli DEC13E
18 reactions and 10 genes.

1. Hydrolysis of L-alanyl-L-aspartate, EC 3.4.11.23
   L-alanyl-L-aspartate + Water <=> L-alanine + L-aspartate  (cytosol)
   Genes: (BD77_RS21605 or WP_001018194.1) or BD77_RS00615 or BD77_RS09970 or BD77_RS17775 or BD77_RS21125 or BD77_RS18295 or (WP_000133591.1 or BD77_RS09345) or (BD77_RS00430 or BD77_RS18295)

2. Hydrolysis of L-alanyl-L-glutamine, EC 3.4.11.23
   L-alanyl-L-glutamine + Water <=> L-alanine + L-glutamine  (cytosol)
   Genes: (WP_001018194.1 or BD77_RS21605) or BD77_RS00615 or BD77_RS09970 or BD77_RS17775 or BD77_RS21125 or BD77_RS18295 or (WP_000133591.1 or BD77_RS09345) or (BD77_RS00430 or BD77_RS18295)

3. Hydrolysis of L-alanyl-L-glutamate, EC 3.4.11.23
   L-alanyl-L-glutamate + Water <=> L-alanine + L-glutamate  (cytosol)
   Genes: (WP_001018194.1 or BD77_RS21605) or BD77_RS00615 or BD77_RS09970 or BD77_RS17775 or BD77_RS21125 or BD77_RS18295 or (WP_000133591.1 or BD77_RS09345) or (BD77_RS18295 or BD77_RS00430)

4. Hydrolysis of L-alanylglycine, EC 3.4.11.23
   L-alanylglycine + Water <=> L-alanine + Glycine  (cytosol)
   Genes: (BD77_RS21605 or WP_001018194.1) or BD77_RS00615 or BD77_RS09970 or BD77_RS17775 or BD77_RS21125 or BD77_RS18295 or (WP_000133591.1 or BD77_RS09345) or (BD77_RS18295 or BD77_RS00430)

5. Hydrolysis of L-alanyl-L-histidine, EC 3.4.11.23
   L-alanyl-L-histidine + Water <=> L-alanine + L-histidine  (cytosol)
   Genes: (WP_001018194.1 or BD77_RS21605) or BD77_RS00615 or BD77_RS09970 or BD77_RS17775 or BD77_RS21125 or BD77_RS18295 or (WP_000133591.1 or BD77_RS09345) or (BD77_RS00430 or BD77_RS18295)

6. Hydrolysis of L-alanyl-L-leucine, EC 3.4.11.23
   L-alanyl-L-leucine + Water <=> L-alanine + L-leucine  (cytosol)
   Genes: (WP_001018194.1 or BD77_RS21605) or BD77_RS00615 or BD77_RS09970 or BD77_RS17775 or BD77_RS21125 or BD77_RS18295 or (WP_000133591.1 or BD77_RS09345) or (BD77_RS18295 or BD77_RS00430)

7. Hydrolysis of L-alanyl-L-threonine, EC 3.4.11.23
   L-alanyl-L-threonine + Water <=> L-alanine + L-threonine  (cytosol)
   Genes: (WP_001018194.1 or BD77_RS21605) or BD77_RS00615 or BD77_RS09970 or BD77_RS17775 or BD77_RS21125 or BD77_RS18295 or (WP_000133591.1 or BD77_RS09345) or (BD77_RS18295 or BD77_RS00430)

8. Hydrolysis of L-methionyl-L-alanine, EC 3.4.11.23
   Water + L-methionyl-L-alanine <=> L-alanine + L-methionine  (cytosol)
   Genes: (BD77_RS21605 or WP_001018194.1) or BD77_RS00615 or BD77_RS09970 or BD77_RS17775 or BD77_RS21125 or BD77_RS18295 or (WP_000133591.1 or BD77_RS09345) or (BD77_RS00430 or BD77_RS18295)

9. Hydrolysis of Glycyl-L-methionine, EC 3.4.11.23
   Glycyl-L-methionine + Water <=> Glycine + L-methionine  (cytosol)
   Genes: (WP_001018194.1 or BD77_RS21605) or BD77_RS00615 or BD77_RS09970 or BD77_RS17775 or BD77_RS21125 or BD77_RS18295 or (BD77_RS09345 or WP_000133591.1) or (BD77_RS00430 or BD77_RS18295)

10. Hydrolysis of Glycyl-L-asparagine, EC 3.4.11.23
   Glycyl-L-asparagine + Water <=> L-asparagine + Glycine  (cytosol)
   Genes: (BD77_RS21605 or WP_001018194.1) or BD77_RS00615 or BD77_RS09970 or BD77_RS17775 or BD77_RS21125 or BD77_RS18295 or (BD77_RS09345 or WP_000133591.1) or (BD77_RS18295 or BD77_RS00430)

11. Hydrolysis of Glycyl-L-aspartate, EC 3.4.11.23
   Glycyl-L-aspartate + Water <=> L-aspartate + Glycine  (cytosol)
   Genes: (BD77_RS21605 or WP_001018194.1) or BD77_RS00615 or BD77_RS09970 or BD77_RS17775 or BD77_RS21125 or BD77_RS18295 or (BD77_RS09345 or WP_000133591.1) or (BD77_RS18295 or BD77_RS00430)

12. Hydrolysis of Glycyl-L-glutamine, EC 3.4.11.23
   Glycyl-L-glutamine + Water <=> L-glutamine + Glycine  (cytosol)
   Genes: (WP_001018194.1 or BD77_RS21605) or BD77_RS00615 or BD77_RS09970 or BD77_RS17775 or BD77_RS21125 or BD77_RS18295 or (BD77_RS09345 or WP_000133591.1) or (BD77_RS18295 or BD77_RS00430)

13. Hydrolysis of Glycyl-L-glutamate, EC 3.4.11.23
   Glycyl-L-glutamate + Water <=> L-glutamate + Glycine  (cytosol)
   Genes: (WP_001018194.1 or BD77_RS21605) or BD77_RS00615 or BD77_RS09970 or BD77_RS17775 or BD77_RS21125 or BD77_RS18295 or (BD77_RS09345 or WP_000133591.1) or (BD77_RS00430 or BD77_RS18295)

14. Hydrolysis of Glycylleucine, EC 3.4.11.2
   Glycylleucine + Water <=> Glycine + L-leucine  (cytosol)
   Genes: (BD77_RS21605 or WP_001018194.1) or BD77_RS00615 or BD77_RS09970 or BD77_RS17775 or BD77_RS21125 or BD77_RS18295 or (BD77_RS09345 or WP_000133591.1) or (BD77_RS00430 or BD77_RS18295)

15. Hydrolysis of Glycylphenylalanine, EC 3.4.11.2
   Glycylphenylalanine + Water <=> Glycine + L-phenylalanine  (cytosol)
   Genes: (BD77_RS21605 or WP_001018194.1) or BD77_RS00615 or BD77_RS09970 or BD77_RS17775 or BD77_RS21125 or BD77_RS18295 or (WP_000133591.1 or BD77_RS09345) or (BD77_RS00430 or BD77_RS18295)

16. Hydrolysis of Prolylglycine, EC 3.4.13.18
   Glycylproline + Water <=> Glycine + L-proline  (cytosol)
   Genes: (WP_001018194.1 or BD77_RS21605) or BD77_RS00615 or BD77_RS09970 or BD77_RS17775 or BD77_RS21125 or BD77_RS18295 or (BD77_RS09345 or WP_000133591.1) or (BD77_RS00430 or BD77_RS18295)

17. Hydrolysis of Glycyl-L-tyrosine, EC 3.4.11.23
   Glycyl-L-tyrosine + Water <=> Glycine + L-tyrosine  (cytosol)
   Genes: (WP_001018194.1 or BD77_RS21605) or BD77_RS00615 or BD77_RS09970 or BD77_RS17775 or BD77_RS21125 or BD77_RS18295 or (WP_000133591.1 or BD77_RS09345) or (BD77_RS00430 or BD77_RS18295)

18. Gly-Cys aminopeptidase
   Gly-Cys + Water => L-cysteine + Glycine  (cytosol)
   Genes: (BD77_RS21605 or WP_001018194.1) or BD77_RS00615 or BD77_RS09970 or BD77_RS17775 or BD77_RS21125 or BD77_RS18295 or (BD77_RS09345 or WP_000133591.1) or (BD77_RS18295 or BD77_RS00430)